One subsystem of Lactobacillus delbrueckii subsp. bulgaricus CNCM I-1632 (Tjmoutinho/Lactobacillus), a genome-scale metabolic model of Lactobacillus delbrueckii subsp. bulgaricus: 10 reactions and 11 genes.
The model file names no subsystems; reactions are grouped by the subsystem or pathway that their identifiers have in BiGG, VMH, KEGG or MetaCyc, so a group may be only a fragment of its pathway.

- ATP + D-Ribose ⇌ ADP + H+ + ribose-5-phosphate in the cytosol. ATP:D-ribose 5-phosphotransferase (EC 2.7.1.15), encoded by 1042399_._3_._peg_._1725 or 1042399_._3_._peg_._342.
- ATP + ribose-5-phosphate ⇌ AMP + H+ + PRPP in the cytosol. ATP:D-ribose-5-phosphate diphosphotransferase (EC 2.7.6.1), encoded by 1042399_._3_._peg_._1238 or 1042399_._3_._peg_._1534.
- ATP + Glycerate ⇌ ADP + H+ + 2-Phospho-D-glycerate in the cytosol. ATP:(R)-glycerate 2-phosphotransferase (EC 2.7.1.-, 2.7.1.165, 2.7.1.31), encoded by 1042399_._3_._peg_._1818.
- ADP + H+ + deoxyribose-5-phosphate ⇌ ATP + Thyminose in the cytosol. Deoxyribokinase (EC 2.7.1.15), encoded by 1042399_._3_._peg_._1725 or 1042399_._3_._peg_._342.
- NADP + beta-D-Glucose 6-phosphate ⇌ NADPH + H+ + 6-phospho-D-glucono-1-5-lactone in the cytosol. beta-D-Glucose-6-phosphate:NADP+ 1-oxoreductase (EC 1.1.1.49), encoded by 1042399_._3_._peg_._718.
- H2O + 6-phospho-D-glucono-1-5-lactone → H+ + 6-Phospho-D-gluconate in the cytosol. 6-Phospho-D-glucono-1,5-lactone lactonohydrolase (EC 3.1.1.31), encoded by 1042399_._3_._peg_._397.
- NADP + 6-Phospho-D-gluconate → NADPH + CO2 + D-Ribulose5-phosphate in the cytosol. 6-Phospho-D-gluconate:NADP+ 2-oxidoreductase (decarboxylating) (EC 1.1.1.351, 1.1.1.44), encoded by 1042399_._3_._peg_._1642.
- D-Ribulose5-phosphate ⇌ D-Xylulose5-phosphate in the cytosol. D-Ribulose-5-phosphate 3-epimerase (EC 5.1.3.1), encoded by 1042399_._3_._peg_._343 or 1042399_._3_._peg_._1033.
- Phosphate + D-Xylulose5-phosphate → H2O + Glyceraldehyde3-phosphate + Acetylphosphate in the cytosol. D-Xylulose 5-phosphate D-glyceraldehyde-3-phosphate-lyase (adding phosphate; acetyl-phosphate-forming) (EC 4.1.2.22, 4.1.2.9), encoded by 1042399_._3_._peg_._347.
- D-Ribulose5-phosphate → ribose-5-phosphate in the cytosol. D-ribose-5-phosphate aldose-ketose-isomerase (EC 5.3.1.6), no gene assigned.

Subsystem: Pentose phosphate pathway